Pathway: Selenocompound metabolism - Bacillus subtilis subsp. subtilis RO-NN-1
KEGG pathway bsr00450
Organism: Bacillus subtilis subsp. subtilis RO-NN-1 (Prokaryotes > Bacteria > Bacilli > Bacillus)
Genes are placed on KEGG's reference pathway by orthology. The organism may not use every step.
Class: Metabolism > Metabolism of other amino acids

[Reactions]
L-Selenocysteine => L-Alanine + Hydrogen selenide. L-Selenocysteine + Reduced acceptor <=> Hydrogen selenide + L-Alanine + Acceptor (R03599, EC 4.4.1.16). Catalysed by cysteine desulfurase / selenocysteine lyase: I33_3373.
Selenate => Adenylyl selenate. ATP + Selenate <=> Diphosphate + Adenylyl selenate (R04929, EC 2.7.7.4). Catalysed by sulfate adenylyltransferase: sat (I33_1746), yitA (I33_1227).
L-Selenocysteine => L-Selenocystathionine. O-Phosphorylhomoserine + L-Selenocysteine <=> L-Selenocystathionine + Orthophosphate (R04944, EC 2.5.1.48). Catalysed by cystathionine gamma-synthase: metI (I33_1324).
L-Selenocystathionine => Selenohomocysteine. L-Selenocystathionine + H2O <=> Selenohomocysteine + Ammonia + Pyruvate (R04941, EC 4.4.1.13). Catalysed by cysteine-S-conjugate beta-lyase: metC (I33_1325); cysteine-S-conjugate beta-lyase: patB (I33_3235).
Selenohomocysteine => L-Selenomethionine. Selenohomocysteine + 5-Methyltetrahydropteroyltri-L-glutamate <=> L-Selenomethionine + Tetrahydropteroyltri-L-glutamate (R09365, EC 2.1.1.14). Catalysed by 5-methyltetrahydropteroyltriglutamate--homocysteine methyltransferase: metE (I33_1483).
L-Selenomethionine => Selenomethionyl-tRNA(Met). ATP + L-Selenomethionine + tRNA(Met) <=> AMP + Diphosphate + Selenomethionyl-tRNA(Met) (R04773, EC 6.1.1.10). Catalysed by methionyl-tRNA synthetase: metG (I33_0049).
L-Selenocysteine => L-Selenocystathionine. O-Succinyl-L-homoserine + L-Selenocysteine <=> L-Selenocystathionine + Succinate (R04946, EC 2.5.1.48). Catalysed by cystathionine gamma-synthase: metI.
Selenite => Hydrogen selenide. Hydrogen selenide + 3 NADP+ + 3 H2O <=> Selenite + 3 NADPH + 5 H+ (R03596, EC 1.8.1.9). Catalysed by thioredoxin reductase (NADPH): trxB (I33_3599).
Methylselenic acid => Methaneselenol. 2 NADPH + 2 H+ + Methylselenic acid <=> 2 NADP+ + 2 H2O + Methaneselenol (R09372, EC 1.8.1.9). Catalysed by thioredoxin reductase (NADPH): trxB.

[Compounds on the reference map, across all species]
Protein; L-Alanine; Hydrogen selenide; Dimethyl selenide; Selenophosphoric acid; L-Selenomethionine; Selenomethionyl-tRNA(Met); Selenite; Adenylyl selenate; L-Selenocysteine; Se-Methyl-L-selenocysteine; Se-Methylselenomethionine; gamma-Glutamyl-Se-methylselenocysteine; Selenate; Selenohomocysteine; L-Selenocystathionine; Methaneselenol; L-Seryl-tRNA(Sec); L-Selenocysteinyl-tRNA(Sec); O-Phosphoseryl-tRNA(Sec); Selenodiglutathione; Glutathioselenol; Trimethylselenonium; 1-Methylseleno-N-acetyl-D-galactosamine; Methylselenic acid; Methylselenopyruvate; Methylselenocysteine Se-oxide
